AGORA2 Capnocytophaga sp oral taxon 412 str F0487: Vitamin B2 metabolism
Organism: Capnocytophaga sp oral taxon 412 str F0487
12 reactions and 9 genes.

1. 3,4-Dihydroxy-2-butanone-4-phosphate synthase (DB4PS), EC 4.1.99.12
   D-ribulose 5-phosphate(2-) => 3,4-dihydroxy-2-butanone 4-phosphate + Formate + H+  (cytosol)
   Genes: HMPREF1321_RS01455 and HMPREF1321_RS01455

2. riboflavin synthase (RBFSa), EC 2.5.1.9
   4-(1-D-Ribitylamino)-5-aminouracil + 3,4-dihydroxy-2-butanone 4-phosphate => 6,7-Dimethyl-8-(1-D-ribityl)lumazine + 2 H2O + phosphate  (cytosol)
   Genes: HMPREF1321_RS06625

3. riboflavin synthase (RBFSb), EC 2.5.1.9
   2 6,7-Dimethyl-8-(1-D-ribityl)lumazine => 4-(1-D-Ribitylamino)-5-aminouracil + Riboflavin  (cytosol)
   Genes: HMPREF1321_RS10270

4. Riboflavin Kinase (RBFK), EC 2.7.1.26
   ATP + Riboflavin => ADP + FMN + H+  (cytosol)
   Genes: HMPREF1321_RS10710 and HMPREF1321_RS10710

5. FMN Adenylyltransferase (FMNAT), EC 2.7.7.2
   ATP + FMN + H+ => FAD + Diphosphate  (cytosol)
   Genes: HMPREF1321_RS10710 and HMPREF1321_RS10710

6. Ferroxidase (FERO), EC 1.16.3.1
   4 Fe2+ + 4 H+ + O2 => 4 Fe3+ + 2 H2O  (cytosol)
   Genes: HMPREF1321_RS06615

7. GTP cyclohydrolase II (GTPCII), EC 3.5.4.25
   GTP + 3 H2O => 2,5-Diamino-6-hydroxy-4-(5-phosphoribosylamino)-pyrimidine + Formate + 2 H+ + Diphosphate  (cytosol)
   Genes: HMPREF1321_RS01455

8. diaminohydroxyphosphoribosylaminopyrimidine deaminase (DHPPDA), EC 3.5.4.26
   2,5-Diamino-6-hydroxy-4-(5-phosphoribosylamino)-pyrimidine + H2O + H+ => 5-Amino-6-(5-phosphoribosylamino)uracil + Ammonium  (cytosol)
   Genes: HMPREF1321_RS00055 and HMPREF1321_RS00055

9. 5-amino-6-(5-phosphoribosylamino)uracil reductase (APRAUR), EC 1.1.1.193
   5-Amino-6-(5-phosphoribosylamino)uracil + H+ + NADPH => 5-Amino-6-(5-phosphoribitylamino)uracil + NADP+  (cytosol)
   Genes: HMPREF1321_RS00055

10. pyrimidine phosphatase (PMDPHT), EC 3.1.3.-
   5-Amino-6-(5-phosphoribitylamino)uracil + H2O => 4-(1-D-Ribitylamino)-5-aminouracil + phosphate  (cytosol)

11. GTP diphosphokinase (GTPDPK), EC 2.7.6.5
   ATP + GTP => AMP + Guanosine 3-diphosphate 5-triphosphate + H+  (cytosol)
   Genes: HMPREF1321_RS03410

12. 5-Nucleotidase (dTMP) (NTD5_a), EC 3.1.3.35, 3.1.3.5, 3.1.3.89
   H2O + NMN => phosphate + N-Ribosylnicotinamide  (cytosol)
   Genes: HMPREF1321_RS01795 or HMPREF1321_RS01790

Genes: HMPREF1321_RS00055, HMPREF1321_RS01455, HMPREF1321_RS06615, HMPREF1321_RS10710, HMPREF1321_RS03410, HMPREF1321_RS01795, HMPREF1321_RS01790, HMPREF1321_RS06625, HMPREF1321_RS10270